L-glutamine biosynthesis III in an organism or community that the file does not name
Subsystem of 1_base (AuReMe/MeneVal), a genome-scale metabolic model of an organism or community that the file does not name. It holds 5 reactions and 8 genes.

- phosphoenolpyruvate + hydrogencarbonate → phosphate + oxaloacetate in the cytosol. Phosphoenolpyruvate carboxylase, encoded by c4915.
- acetyl-CoA + H2O + oxaloacetate → citrate + coenzyme A + H+ in the cytosol. Citrate synthase, encoded by (c0452) or (c0796) or (c0797).
- citrate ⇌ cis-aconitate + H2O in the cytosol. Aconitate hydratase 2, encoded by (c0848) or (c1745) or (c0147).
- cis-aconitate + H2O ⇌ D-threo-isocitrate in the cytosol. cis-aconitate hydratase, encoded by (c0848) or (c1745) or (c0147).
- D-threo-isocitrate + NADP+ ⇌ 2-oxoglutarate + CO2 + NADPH in the cytosol. Isocitrate dehydrogenase (NADP), encoded by c1517.